AGORA2 Bacillus cereus VD156: Bile acid synthesis
Organism: Bacillus cereus VD156
3 reactions and 11 genes.

1. Propanoyl Coenzyme A C-Acyltransferase cytosolic
   3a,7a-Dihydroxy-5b-24-oxocholestanoyl-CoA + Coenzyme A => chenodeoxycholoyl coenzyme a + Propanoyl-CoA  (cytosol)
   Genes: WP_001084185.1 or WP_001084202.1

2. Palmitoyl Coenzyme A Hydrolase
   choloyl-CoA(4-) + Water => Cholate + Coenzyme A + proton  (cytosol)
   Genes: IK7_RS16895 or WP_000139783.1

3. Alcohol Dehydrogenase Bile Acid Biosynthesis
   Nicotinamide adenine dinucleotide + 5beta-cholestane-3alpha,7alpha,26-triol <=> proton + Nicotinamide adenine dinucleotide - reduced + 3alpha,7alpha-dihydroxy-5beta-cholestan-26-al  (cytosol)
   Genes: IK7_RS17275 or WP_000643677.1 or WP_000546058.1 or IK7_RS15445 or WP_001158671.1 or WP_000644508.1 or IK7_RS06335

Genes: WP_001084185.1, WP_001084202.1, IK7_RS16895, WP_000139783.1, IK7_RS17275, WP_000643677.1, WP_000546058.1, IK7_RS15445, WP_001158671.1, WP_000644508.1, IK7_RS06335